One subsystem of AGORA2 Escherichia coli KTE114, a genome-scale metabolic model of Escherichia coli KTE114, version 2.01: 1076 reactions (part 3 of 6).

reaction | equation | compartment | EC | gene rule | PMID
Glucuronate transport in via proton symport cerivastatin-M1-glucuronide, periplasmatic | cerivastatin-M1-glucuronide [periplasm] + H+ [periplasm] → cerivastatin-M1-glucuronide [cytosol] + H+ [cytosol] | several | - | - | -
cerivastatin-M23-glucuronide diffusion extracellular to periplasm | cerivastatin-M23-glucuronide [extracellular space] ⇌ cerivastatin-M23-glucuronide [periplasm] | several | - | - | -
Glucuronate transport in via proton symport cerivastatin-M23-glucuronide, periplasmatic | cerivastatin-M23-glucuronide [periplasm] + H+ [periplasm] → cerivastatin-M23-glucuronide [cytosol] + H+ [cytosol] | several | - | - | -
Cyanate diffusion extracellular to periplasm | Cyanate [extracellular space] ⇌ Cyanate [periplasm] | several | - | - | -
Cyanate transport via proton symport, periplasmatic | Cyanate [periplasm] + H+ [periplasm] → Cyanate [cytosol] + H+ [cytosol] | several | - | - | -
Cytidine diffusion extracellular to periplasm | Cytidine [extracellular space] ⇌ Cytidine [periplasm] | several | - | - | -
Cytidine Transport in via Proton Symport, Reversible, periplasmatic | Cytidine [periplasm] + H+ [periplasm] ⇌ Cytidine [cytosol] + H+ [cytosol] | several | - | - | -
Clonazepam diffusion extracellular to periplasm | Clonazepam [extracellular space] ⇌ Clonazepam [periplasm] | several | - | - | -
Deaminated Amiodarone Glucuronide (M14) diffusion extracellular to periplasm | Deaminated Amiodarone Glucuronide (M14) [extracellular space] ⇌ Deaminated Amiodarone Glucuronide (M14) [periplasm] | several | - | - | -
Glucuronate transport in via proton symport Deaminated Amiodarone Glucuronide (M14), periplasmatic | Deaminated Amiodarone Glucuronide (M14) [periplasm] + H+ [periplasm] → Deaminated Amiodarone Glucuronide (M14) [cytosol] + H+ [cytosol] | several | - | - | -
beta-glucuronidase reaction product export Deaminated Amiodarone (M5), periplasmatic | Deaminated Amiodarone (M5) [cytosol] → Deaminated Amiodarone (M5) [periplasm] | several | - | - | -
Deaminated Amiodarone (M5) diffusion extracellular to periplasm | Deaminated Amiodarone (M5) [extracellular space] ⇌ Deaminated Amiodarone (M5) [periplasm] | several | - | - | -
2-deoxyadenosine diffusion extracellular to periplasm | 2-deoxyadenosine [extracellular space] ⇌ 2-deoxyadenosine [periplasm] | several | - | - | -
deoxyadenosine transport in via proton symport reversible, periplasmatic | 2-deoxyadenosine [periplasm] + H+ [periplasm] ⇌ 2-deoxyadenosine [cytosol] + H+ [cytosol] | several | - | - | -
Diclofenac Acyl Glucuronide diffusion extracellular to periplasm | Diclofenac Acyl Glucuronide [extracellular space] ⇌ Diclofenac Acyl Glucuronide [periplasm] | several | - | - | -
Glucuronate transport in via proton symport Diclofenac Acyl Glucuronide, periplasmatic | Diclofenac Acyl Glucuronide [periplasm] + H+ [periplasm] → Diclofenac Acyl Glucuronide [cytosol] + H+ [cytosol] | several | - | - | -
beta-glucuronidase reaction product export Diclofenac, periplasmatic | Diclofenac [cytosol] → Diclofenac [periplasm] | several | - | - | -
Diclofenac diffusion extracellular to periplasm | Diclofenac [extracellular space] ⇌ Diclofenac [periplasm] | several | - | - | -
Deoxycytidine diffusion extracellular to periplasm | Deoxycytidine [extracellular space] ⇌ Deoxycytidine [periplasm] | several | - | - | -
deoxycytidine transport in via proton symport reversible, periplasmatic | Deoxycytidine [periplasm] + H+ [periplasm] ⇌ Deoxycytidine [cytosol] + H+ [cytosol] | several | - | - | -
laurate diffusion extracellular to periplasm | laurate [extracellular space] ⇌ laurate [periplasm] | several | - | - | -
Fatty acid (dodecanoate) transport via facilitated irreversible diffusion, periplasmatic | laurate [periplasm] ⇌ laurate [cytosol] | several | - | - | -
Di-N-Desethylamiodarone Glucuronide Conjugate (DDEA_Glc)  diffusion extracellular to periplasm | Di-N-Desethylamiodarone Glucuronide Conjugate (DDEA_Glc) [extracellular space] ⇌ Di-N-Desethylamiodarone Glucuronide Conjugate (DDEA_Glc) [periplasm] | several | - | - | -
Glucuronate transport in via proton symport Di-N-Desethylamiodarone Glucuronide Conjugate (DDEA_Glc), periplasmatic | Di-N-Desethylamiodarone Glucuronide Conjugate (DDEA_Glc) [periplasm] + H+ [periplasm] → Di-N-Desethylamiodarone Glucuronide Conjugate (DDEA_Glc) [cytosol] + H+ [cytosol] | several | - | - | -
beta-glucuronidase reaction product export Di-N-Desethylamiodarone (DDEA), periplasmatic | Di-N-Desethylamiodarone (DDEA) [cytosol] → Di-N-Desethylamiodarone (DDEA) [periplasm] | several | - | - | -
Di-N-Desethylamiodarone (DDEA)  diffusion extracellular to periplasm | Di-N-Desethylamiodarone (DDEA) [extracellular space] ⇌ Di-N-Desethylamiodarone (DDEA) [periplasm] | several | - | - | -
Desmethylastemozole Glucuronide diffusion extracellular to periplasm | Desmethylastemozole Glucuronide [extracellular space] ⇌ Desmethylastemozole Glucuronide [periplasm] | several | - | - | -
Glucuronate transport in via proton symport Desmethylastemozole Glucuronide, periplasmatic | Desmethylastemozole Glucuronide [periplasm] + H+ [periplasm] → Desmethylastemozole Glucuronide [cytosol] + H+ [cytosol] | several | - | - | -
beta-glucuronidase reaction product export Desmethylastemizole, periplasmatic | Desmethylastemizole [cytosol] → Desmethylastemizole [periplasm] | several | - | - | -
Desmethylastemizole diffusion extracellular to periplasm | Desmethylastemizole [extracellular space] ⇌ Desmethylastemizole [periplasm] | several | - | - | -
Gemcitabine diffusion extracellular to periplasm | Gemcitabine [extracellular space] ⇌ Gemcitabine [periplasm] | several | - | - | -
Cytidine Deaminase (Gemcitabine), periplasmatic | Gemcitabine + H2O + H+ → 2,2-Difluorodeoxyuridine + Ammonium | periplasm | - | - | -
2,2-Difluorodeoxyuridine diffusion extracellular to periplasm | 2,2-Difluorodeoxyuridine [extracellular space] ⇌ 2,2-Difluorodeoxyuridine [periplasm] | several | - | - | -
Deoxyguanosine diffusion extracellular to periplasm | Deoxyguanosine [extracellular space] ⇌ Deoxyguanosine [periplasm] | several | - | - | -
deoxyguanosine transport in via proton symport, periplasmatic | Deoxyguanosine [periplasm] + H+ [periplasm] → Deoxyguanosine [cytosol] + H+ [cytosol] | several | - | - | -
5,6-Dihydro-5-fluorouracil diffusion extracellular to periplasm | 5,6-Dihydro-5-fluorouracil [extracellular space] ⇌ 5,6-Dihydro-5-fluorouracil [periplasm] | several | - | - | -
5,6-Dihydro 5-Fluoro Uracil Transport via Faciliated Diffusion, periplasmatic | 5,6-Dihydro-5-fluorouracil [periplasm] ⇌ 5,6-Dihydro-5-fluorouracil [cytosol] | several | - | - | -
Digoxin 16-Glucuronide diffusion extracellular to periplasm | Digoxin 16-Glucuronide [extracellular space] ⇌ Digoxin 16-Glucuronide [periplasm] | several | - | - | -
Glucuronate transport in via proton symport Digoxin 16-Glucuronide, periplasmatic | Digoxin 16-Glucuronide [periplasm] + H+ [periplasm] → Digoxin 16-Glucuronide [cytosol] + H+ [cytosol] | several | - | - | -
beta-glucuronidase reaction product export Digoxin, periplasmatic | Digoxin [cytosol] → Digoxin [periplasm] | several | - | - | -
Digoxin diffusion extracellular to periplasm | Digoxin [extracellular space] ⇌ Digoxin [periplasm] | several | - | - | -
Deoxyinosine diffusion extracellular to periplasm | Deoxyinosine [extracellular space] ⇌ Deoxyinosine [periplasm] | several | - | - | -
deoxyinosine transport in via proton symport, periplasmatic | Deoxyinosine [periplasm] + H+ [periplasm] → Deoxyinosine [cytosol] + H+ [cytosol] | several | - | - | -
Deleobuvir Glucuronide diffusion extracellular to periplasm | Deleobuvir Glucuronide [extracellular space] ⇌ Deleobuvir Glucuronide [periplasm] | several | - | - | -
Glucuronate transport in via proton symport Deleobuvir Glucuronide, periplasmatic | Deleobuvir Glucuronide [periplasm] + H+ [periplasm] → Deleobuvir Glucuronide [cytosol] + H+ [cytosol] | several | - | - | -
beta-glucuronidase reaction product export Deleobuvir, periplasmatic | Deleobuvir [cytosol] → Deleobuvir [periplasm] | several | - | - | -
Deleobuvir diffusion extracellular to periplasm | Deleobuvir [extracellular space] ⇌ Deleobuvir [periplasm] | several | - | - | -
Dimethylamine diffusion extracellular to periplasm | Dimethylamine [extracellular space] ⇌ Dimethylamine [periplasm] | several | - | - | -
Dimethylamine transport via proton symport, reversible, periplasmatic | Dimethylamine [periplasm] + H+ [periplasm] ⇌ Dimethylamine [cytosol] + H+ [cytosol] | several | - | - | -
Dimethyl sulfoxide diffusion extracellular to periplasm | Dimethyl sulfoxide [extracellular space] ⇌ Dimethyl sulfoxide [periplasm] | several | - | - | -
Dimethyl sulfide diffusion extracellular to periplasm | Dimethyl sulfide [extracellular space] ⇌ Dimethyl sulfide [periplasm] | several | - | - | -
beta-glucuronidase reaction product export 5-O-Desmethyl Donepezil, periplasmatic | 5-O-Desmethyl Donepezil [cytosol] → 5-O-Desmethyl Donepezil [periplasm] | several | - | - | -
5-O-Desmethyl Donepezil diffusion extracellular to periplasm | 5-O-Desmethyl Donepezil [extracellular space] ⇌ 5-O-Desmethyl Donepezil [periplasm] | several | - | - | -
beta-glucuronidase reaction product export 6-O-Desmethyldonepezil, periplasmatic | 6-O-Desmethyldonepezil [cytosol] → 6-O-Desmethyldonepezil [periplasm] | several | - | - | -
6-O-Desmethyldonepezil diffusion extracellular to periplasm | 6-O-Desmethyldonepezil [extracellular space] ⇌ 6-O-Desmethyldonepezil [periplasm] | several | - | - | -
Donepezil Metabolite M11 diffusion extracellular to periplasm | Donepezil Metabolite M11 [extracellular space] ⇌ Donepezil Metabolite M11 [periplasm] | several | - | - | -
Glucuronate transport in via proton symport Donepezil Metabolite M11, periplasmatic | Donepezil Metabolite M11 [periplasm] + H+ [periplasm] → Donepezil Metabolite M11 [cytosol] + H+ [cytosol] | several | - | - | -
Donepezil Metabolite M12 diffusion extracellular to periplasm | Donepezil Metabolite M12 [extracellular space] ⇌ Donepezil Metabolite M12 [periplasm] | several | - | - | -
Glucuronate transport in via proton symport Donepezil Metabolite M12, periplasmatic | Donepezil Metabolite M12 [periplasm] + H+ [periplasm] → Donepezil Metabolite M12 [cytosol] + H+ [cytosol] | several | - | - | -
Donepezil Metabolite M13 diffusion extracellular to periplasm | Donepezil Metabolite M13 [extracellular space] ⇌ Donepezil Metabolite M13 [periplasm] | several | - | - | -
Glucuronate transport in via proton symport Donepezil Metabolite M13, periplasmatic | Donepezil Metabolite M13 [periplasm] + H+ [periplasm] → Donepezil Metabolite M13 [cytosol] + H+ [cytosol] | several | - | - | -
Donepezil Metabolite M14 diffusion extracellular to periplasm | Donepezil Metabolite M14 [extracellular space] ⇌ Donepezil Metabolite M14 [periplasm] | several | - | - | -
Glucuronate transport in via proton symport Donepezil Metabolite M14, periplasmatic | Donepezil Metabolite M14 [periplasm] + H+ [periplasm] → Donepezil Metabolite M14 [cytosol] + H+ [cytosol] | several | - | - | -
beta-glucuronidase reaction product export Donepezil Metabolite M9, periplasmatic | Donepezil Metabolite M9 [cytosol] → Donepezil Metabolite M9 [periplasm] | several | - | - | -
Donepezil Metabolite M9 diffusion extracellular to periplasm | Donepezil Metabolite M9 [extracellular space] ⇌ Donepezil Metabolite M9 [periplasm] | several | - | - | -
Etravarine Dihydroxylated Glucuronide diffusion extracellular to periplasm | Etravarine Dihydroxylated Glucuronide [extracellular space] ⇌ Etravarine Dihydroxylated Glucuronide [periplasm] | several | - | - | -
Glucuronate transport in via proton symport Etravarine Dihydroxylated Glucuronide, periplasmatic | Etravarine Dihydroxylated Glucuronide [periplasm] + H+ [periplasm] → Etravarine Dihydroxylated Glucuronide [cytosol] + H+ [cytosol] | several | - | - | -
beta-glucuronidase reaction product export Etravarine Dihydroxylated (M4  M5  M6), periplasmatic | Etravarine Dihydroxylated (M4, M5, M6) [cytosol] → Etravarine Dihydroxylated (M4, M5, M6) [periplasm] | several | - | - | -
Etravarine Dihydroxylated (M4, M5, M6) diffusion extracellular to periplasm | Etravarine Dihydroxylated (M4, M5, M6) [extracellular space] ⇌ Etravarine Dihydroxylated (M4, M5, M6) [periplasm] | several | - | - | -
Dihydroxyvoriconazole Glucuronide diffusion extracellular to periplasm | Dihydroxyvoriconazole Glucuronide [extracellular space] ⇌ Dihydroxyvoriconazole Glucuronide [periplasm] | several | - | - | -
Glucuronate transport in via proton symport Dihydroxyvoriconazole Glucuronide, periplasmatic | Dihydroxyvoriconazole Glucuronide [periplasm] + H+ [periplasm] → Dihydroxyvoriconazole Glucuronide [cytosol] + H+ [cytosol] | several | - | - | -
beta-glucuronidase reaction product export Dihydroxyvoriconazole, periplasmatic | Dihydroxyvoriconazole [cytosol] → Dihydroxyvoriconazole [periplasm] | several | - | - | -
Dihydroxyvoriconazole diffusion extracellular to periplasm | Dihydroxyvoriconazole [extracellular space] ⇌ Dihydroxyvoriconazole [periplasm] | several | - | - | -
2-deoxy-D-ribose diffusion extracellular to periplasm | 2-deoxy-D-ribose [extracellular space] ⇌ 2-deoxy-D-ribose [periplasm] | several | - | - | -
Deoxyribose transport via ABC system, periplasmatic | ATP [cytosol] + 2-deoxy-D-ribose [periplasm] + H2O [cytosol] → ADP [cytosol] + 2-deoxy-D-ribose [cytosol] + H+ [cytosol] + phosphate [cytosol] | several | - | - | -
Deoxyuridine diffusion extracellular to periplasm | Deoxyuridine [extracellular space] ⇌ Deoxyuridine [periplasm] | several | - | - | -
deoxyuridine transport in via proton symport, periplasmatic | Deoxyuridine [periplasm] + H+ [periplasm] → Deoxyuridine [cytosol] + H+ [cytosol] | several | - | - | -
Dextrorphan O-Glucuronide diffusion extracellular to periplasm | Dextrorphan O-Glucuronide [extracellular space] ⇌ Dextrorphan O-Glucuronide [periplasm] | several | - | - | -
Glucuronate transport in via proton symport Dextrorphan O-Glucuronide, periplasmatic | Dextrorphan O-Glucuronide [periplasm] + H+ [periplasm] → Dextrorphan O-Glucuronide [cytosol] + H+ [cytosol] | several | - | - | -
beta-glucuronidase reaction product export Dextrorphan, periplasmatic | Dextrorphan [cytosol] → Dextrorphan [periplasm] | several | - | - | -
Dextrorphan diffusion extracellular to periplasm | Dextrorphan [extracellular space] ⇌ Dextrorphan [periplasm] | several | - | - | -
Efavirenz Glucuronide diffusion extracellular to periplasm | Efavirenz Glucuronide [extracellular space] ⇌ Efavirenz Glucuronide [periplasm] | several | - | - | -
Glucuronate transport in via proton symport Efavirenz Glucuronide, periplasmatic | Efavirenz Glucuronide [periplasm] + H+ [periplasm] → Efavirenz Glucuronide [cytosol] + H+ [cytosol] | several | - | - | -
beta-glucuronidase reaction product export Efavirenz, periplasmatic | Efavirenz [cytosol] → Efavirenz [periplasm] | several | - | - | -
Efavirenz diffusion extracellular to periplasm | Efavirenz [extracellular space] ⇌ Efavirenz [periplasm] | several | - | - | -
Eltrombopag Glucuronide (M2) diffusion extracellular to periplasm | Eltrombopag Glucuronide (M2) [extracellular space] ⇌ Eltrombopag Glucuronide (M2) [periplasm] | several | - | - | -
Glucuronate transport in via proton symport Eltrombopag Glucuronide (M2), periplasmatic | Eltrombopag Glucuronide (M2) [periplasm] + H+ [periplasm] → Eltrombopag Glucuronide (M2) [cytosol] + H+ [cytosol] | several | - | - | -
Eltrombopag M3 (Glucuronide Conjugate) diffusion extracellular to periplasm | Eltrombopag M3 (Glucuronide Conjugate) [extracellular space] ⇌ Eltrombopag M3 (Glucuronide Conjugate) [periplasm] | several | - | - | -
Glucuronate transport in via proton symport Eltrombopag M3 (Glucuronide Conjugate), periplasmatic | Eltrombopag M3 (Glucuronide Conjugate) [periplasm] + H+ [periplasm] → Eltrombopag M3 (Glucuronide Conjugate) [cytosol] + H+ [cytosol] | several | - | - | -
Eltrombopag M4 (Glucuronide Conjugate) diffusion extracellular to periplasm | Eltrombopag M4 (Glucuronide Conjugate) [extracellular space] ⇌ Eltrombopag M4 (Glucuronide Conjugate) [periplasm] | several | - | - | -
Glucuronate transport in via proton symport Eltrombopag M4 (Glucuronide Conjugate), periplasmatic | Eltrombopag M4 (Glucuronide Conjugate) [periplasm] + H+ [periplasm] → Eltrombopag M4 (Glucuronide Conjugate) [cytosol] + H+ [cytosol] | several | - | - | -
beta-glucuronidase reaction product export Eltrombopag, periplasmatic | Eltrombopag [cytosol] → Eltrombopag [periplasm] | several | - | - | -
Eltrombopag diffusion extracellular to periplasm | Eltrombopag [extracellular space] ⇌ Eltrombopag [periplasm] | several | - | - | -
17beta-estradiol 3-glucosiduronic acid diffusion extracellular to periplasm | 17beta-estradiol 3-glucosiduronic acid [extracellular space] ⇌ 17beta-estradiol 3-glucosiduronic acid [periplasm] | several | - | - | -
Glucuronate transport in via proton symport estradiol-17-glucuronide, periplasmatic | 17beta-estradiol 3-glucosiduronic acid [periplasm] + H+ [periplasm] → 17beta-estradiol 3-glucosiduronic acid [cytosol] + H+ [cytosol] | several | - | - | -
beta-glucuronidase reaction product export estradiol, periplasmatic | Estradiol c [cytosol] → Estradiol c [periplasm] | several | - | - | -
estradiol diffusion extracellular to periplasm | Estradiol c [extracellular space] ⇌ Estradiol c [periplasm] | several | - | - | -
16-Glucuronide-estriol diffusion extracellular to periplasm | 16-Glucuronide-estriol [extracellular space] ⇌ 16-Glucuronide-estriol [periplasm] | several | - | - | -
Glucuronate transport in via proton symport estriol-16-glucuronide, periplasmatic | 16-Glucuronide-estriol [periplasm] + H+ [periplasm] → 16-Glucuronide-estriol [cytosol] + H+ [cytosol] | several | - | - | -
beta-glucuronidase reaction product export estriol, periplasmatic | Estriol c [cytosol] → Estriol c [periplasm] | several | - | - | -
estriol diffusion extracellular to periplasm | Estriol c [extracellular space] ⇌ Estriol c [periplasm] | several | - | - | -
estrone 3-glucosiduronic acid diffusion extracellular to periplasm | estrone 3-glucosiduronic acid [extracellular space] ⇌ estrone 3-glucosiduronic acid [periplasm] | several | - | - | -
Glucuronate transport in via proton symport Estrone-3-glucuronide, periplasmatic | estrone 3-glucosiduronic acid [periplasm] + H+ [periplasm] → estrone 3-glucosiduronic acid [cytosol] + H+ [cytosol] | several | - | - | -
estrone diffusion extracellular to periplasm | Estrone cytosol [extracellular space] ⇌ Estrone cytosol [periplasm] | several | - | - | -
beta-glucuronidase reaction product export estrone, periplasmatic | Estrone cytosol [cytosol] → Estrone cytosol [periplasm] | several | - | - | -
etha[c] diffusion extracellular to periplasm | Ethanolamine [extracellular space] ⇌ Ethanolamine [periplasm] | several | - | - | -
Ethanolamine transport in via proton symport, periplasmatic | Ethanolamine [periplasm] + H+ [periplasm] → Ethanolamine [cytosol] + H+ [cytosol] | several | - | - | -
ethanesulfonate diffusion extracellular to periplasm | ethanesulfonate [extracellular space] ⇌ ethanesulfonate [periplasm] | several | - | - | -
ethanesulfonate transport via ABC system, periplasmatic | ATP [cytosol] + ethanesulfonate [periplasm] + H2O [cytosol] → ADP [cytosol] + ethanesulfonate [cytosol] + H+ [cytosol] + phosphate [cytosol] | several | - | - | -
ethanol diffusion extracellular to periplasm | Ethanol [extracellular space] ⇌ Ethanol [periplasm] | several | - | - | -
ethanol reversible transport via proton symport, periplasmatic | Ethanol [periplasm] + H+ [periplasm] ⇌ Ethanol [cytosol] + H+ [cytosol] | several | - | - | -
Ezetimibe Glucuronide diffusion extracellular to periplasm | Ezetimibe Glucuronide [extracellular space] ⇌ Ezetimibe Glucuronide [periplasm] | several | - | - | -
Glucuronate transport in via proton symport Ezetimibe Glucuronide, periplasmatic | Ezetimibe Glucuronide [periplasm] + H+ [periplasm] → Ezetimibe Glucuronide [cytosol] + H+ [cytosol] | several | - | - | -
beta-glucuronidase reaction product export Ezetimibe, periplasmatic | Ezetimibe [cytosol] → Ezetimibe [periplasm] | several | - | - | -
Ezetimibe diffusion extracellular to periplasm | Ezetimibe [extracellular space] ⇌ Ezetimibe [periplasm] | several | - | - | -
5-Fluorocytosine diffusion extracellular to periplasm | 5-Fluorocytosine [extracellular space] ⇌ 5-Fluorocytosine [periplasm] | several | - | - | -
5-fluorocytosine transport via Faciliated Diffusion, periplasmatic | 5-Fluorocytosine [periplasm] ⇌ 5-Fluorocytosine [cytosol] | several | - | - | -
Fe2+ diffusion extracellular to periplasm | Fe2+ [extracellular space] ⇌ Fe2+ [periplasm] | several | - | - | -
iron (II) transport via ABC system, periplasmatic | ATP [cytosol] + Fe2+ [periplasm] + H2O [cytosol] → ADP [cytosol] + Fe2+ [cytosol] + H+ [cytosol] + phosphate [cytosol] | several | - | - | -
Fe3+ diffusion extracellular to periplasm | Fe3+ [extracellular space] ⇌ Fe3+ [periplasm] | several | - | - | -
iron (III) transport via ABC system, periplasmatic | ATP [cytosol] + Fe3+ [periplasm] + H2O [cytosol] → ADP [cytosol] + Fe3+ [cytosol] + H+ [cytosol] + phosphate [cytosol] | several | 3.6.3.30 | - | -
iron III transport, periplasmatic | Fe3+ [periplasm] → Fe3+ [cytosol] | several | - | - | -
Ferrichrome diffusion extracellular to periplasm | Ferrichrome [extracellular space] ⇌ Ferrichrome [periplasm] | several | - | - | -
Ferrichrome transport via ABC module, periplasmatic | ATP [cytosol] + Ferrichrome [periplasm] + H2O [cytosol] → ADP [cytosol] + Ferrichrome [cytosol] + H+ [cytosol] + phosphate [cytosol] | several | 3.6.3.34 | - | -
Formate diffusion extracellular to periplasm | Formate [extracellular space] ⇌ Formate [periplasm] | several | - | - | -
formate transport via diffusion, periplasmatic | Formate [periplasm] ⇌ Formate [cytosol] | several | - | - | -
D-Fructose diffusion extracellular to periplasm | D-Fructose [extracellular space] ⇌ D-Fructose [periplasm] | several | - | - | -
D-fructose transport via PEP:Pyr PTS, periplasmatic | D-Fructose [periplasm] + Phosphoenolpyruvate [cytosol] → D-Fructose 1-phosphate [cytosol] + Pyruvate [cytosol] | several | - | - | -
L-Fucose 1-phosphate diffusion extracellular to periplasm | L-Fucose 1-phosphate [extracellular space] ⇌ L-Fucose 1-phosphate [periplasm] | several | - | - | -
Fucose 1-phosphate transport via phosphate antiport, periplasmatic | L-Fucose 1-phosphate [periplasm] + 2 phosphate [cytosol] ⇌ L-Fucose 1-phosphate [cytosol] + 2 phosphate [periplasm] | several | - | - | -
Fumarate diffusion extracellular to periplasm | Fumarate [extracellular space] ⇌ Fumarate [periplasm] | several | - | - | -
Fumarate transport via proton symport (2 H), periplasmatic | Fumarate [periplasm] + 2 H+ [periplasm] → Fumarate [cytosol] + 2 H+ [cytosol] | several | - | - | -
Fumarate transport via diffusion, periplasmatic | Fumarate [cytosol] ⇌ Fumarate [periplasm] | several | - | - | -
fluvstatin-glucuronide diffusion extracellular to periplasm | fluvstatin-glucuronide [extracellular space] ⇌ fluvstatin-glucuronide [periplasm] | several | - | - | -
Glucuronate transport in via proton symport fluvstatin-glucuronide, periplasmatic | fluvstatin-glucuronide [periplasm] + H+ [periplasm] → fluvstatin-glucuronide [cytosol] + H+ [cytosol] | several | - | - | -
des-isopropyl-dihydro-fluvastatin-tetranor-glucuronide diffusion extracellular to periplasm | des-isopropyl-dihydro-fluvastatin-tetranor-glucuronide [extracellular space] ⇌ des-isopropyl-dihydro-fluvastatin-tetranor-glucuronide [periplasm] | several | - | - | -
Glucuronate transport in via proton symport des-isopropyl-dihydro-fluvastatin-tetranor-glucuronide, periplasmatic | des-isopropyl-dihydro-fluvastatin-tetranor-glucuronide [periplasm] + H+ [periplasm] → des-isopropyl-dihydro-fluvastatin-tetranor-glucuronide [cytosol] + H+ [cytosol] | several | - | - | -
beta-glucuronidase reaction product export des-isopropyl-dihydro-fluvastatin-tetranor, periplasmatic | des-isopropyl-dihydro-fluvastatin-tetranor [cytosol] → des-isopropyl-dihydro-fluvastatin-tetranor [periplasm] | several | - | - | -
des-isopropyl-dihydro-fluvastatin-tetranor diffusion extracellular to periplasm | des-isopropyl-dihydro-fluvastatin-tetranor [extracellular space] ⇌ des-isopropyl-dihydro-fluvastatin-tetranor [periplasm] | several | - | - | -
beta-glucuronidase reaction product export fluvastatin, periplasmatic | fluvastatin [cytosol] → fluvastatin [periplasm] | several | - | - | -
fluvastatin diffusion extracellular to periplasm | fluvastatin [extracellular space] ⇌ fluvastatin [periplasm] | several | - | - | -
D-Glucose 6-phosphate diffusion extracellular to periplasm | D-Glucose 6-phosphate [extracellular space] ⇌ D-Glucose 6-phosphate [periplasm] | several | - | - | -
Glucose-6-phosphate transport via phosphate antiport, periplasmatic | D-Glucose 6-phosphate [periplasm] + 2 phosphate [cytosol] → D-Glucose 6-phosphate [cytosol] + 2 phosphate [periplasm] | several | - | - | -
D-Galactonate diffusion extracellular to periplasm | D-Galactonate [extracellular space] ⇌ D-Galactonate [periplasm] | several | - | - | -
D-galactonate transport via proton symport, reversible, periplasmatic | D-Galactonate [periplasm] + H+ [periplasm] ⇌ D-Galactonate [cytosol] + H+ [cytosol] | several | - | - | -
D-Galactarate diffusion extracellular to periplasm | D-Galactarate [extracellular space] ⇌ D-Galactarate [periplasm] | several | - | - | -
galactarate transport in via proton symport, periplasmatic | D-Galactarate [periplasm] + H+ [periplasm] ⇌ D-Galactarate [cytosol] + H+ [cytosol] | several | - | - | -
galactitol diffusion extracellular to periplasm | galactitol [extracellular space] ⇌ galactitol [periplasm] | several | - | - | -
Galactitol transport via PEP:Pyr PTS, periplasmatic | galactitol [periplasm] + Phosphoenolpyruvate [cytosol] → Galactitol 1-phosphate [cytosol] + Pyruvate [cytosol] | several | - | - | -
galacturonate transport in via proton symport, periplasmatic | D-Galacturonate [cytosol] + H+ [cytosol] ⇌ D-Galacturonate [periplasm] + H+ [periplasm] | several | - | - | -
D-Galacturonate diffusion extracellular to periplasm | D-Galacturonate [extracellular space] ⇌ D-Galacturonate [periplasm] | several | - | - | -
D-Galactose diffusion extracellular to periplasm | D-Galactose [extracellular space] ⇌ D-Galactose [periplasm] | several | - | - | -
D-galactose transport via ABC system, periplasmatic | ATP [cytosol] + D-Galactose [periplasm] + H2O [cytosol] → ADP [cytosol] + D-Galactose [cytosol] + H+ [cytosol] + phosphate [cytosol] | several | 3.6.3.17 | - | -
Galactose Transport (Uniport), periplasmatic | D-Galactose [periplasm] ⇌ D-Galactose [cytosol] | several | - | - | -
D-Galactose Transport via Proton Symport, periplasmatic | D-Galactose [periplasm] + 2 H+ [periplasm] → D-Galactose [cytosol] + 2 H+ [cytosol] | several | - | - | -
D-Glucosamine diffusion extracellular to periplasm | D-Glucosamine [extracellular space] ⇌ D-Glucosamine [periplasm] | several | - | - | -
D-glucosamine transport via PEP:Pyr PTS, periplasmatic | D-Glucosamine [periplasm] + Phosphoenolpyruvate [cytosol] → D-Glucosamine 6-phosphate [cytosol] + Pyruvate [cytosol] | several | - | - | -
gamma-butyrobetaine transport, periplasmatic | gamma-butyrobetaine [cytosol] → gamma-butyrobetaine [periplasm] | several | - | - | -
glycolaldehyde diffusion extracellular to periplasm | glycolaldehyde [extracellular space] ⇌ glycolaldehyde [periplasm] | several | - | - | -
Glycoaldehydye reversible transport, periplasmatic | glycolaldehyde [periplasm] ⇌ glycolaldehyde [cytosol] | several | - | - | -
glucuronide-conjugate of 3-methoxy-acetaminophen diffusion extracellular to periplasm | glucuronide-conjugate of 3-methoxy-acetaminophen [extracellular space] ⇌ glucuronide-conjugate of 3-methoxy-acetaminophen [periplasm] | several | - | - | -
Glucuronate transport in via proton symport glucuronide-conjugate of 3-methoxy-acetaminophen, periplasmatic | glucuronide-conjugate of 3-methoxy-acetaminophen [periplasm] + H+ [periplasm] → glucuronide-conjugate of 3-methoxy-acetaminophen [cytosol] + H+ [cytosol] | several | - | - | -
D-gluconate diffusion extracellular to periplasm | D-gluconate [extracellular space] ⇌ D-gluconate [periplasm] | several | - | - | -
D-gluconate transport via proton symport, reversible, periplasmatic | D-gluconate [periplasm] + H+ [periplasm] ⇌ D-gluconate [cytosol] + H+ [cytosol] | several | - | - | -
D-glucarate(2-) diffusion extracellular to periplasm | D-glucarate(2-) [extracellular space] ⇌ D-glucarate(2-) [periplasm] | several | - | - | -
glucarate transport in via proton symport, periplasmatic | D-glucarate(2-) [periplasm] + H+ [periplasm] ⇌ D-glucarate(2-) [cytosol] + H+ [cytosol] | several | - | - | -
D-glucuronate diffusion extracellular to periplasm | D-glucuronate [extracellular space] ⇌ D-glucuronate [periplasm] | several | - | - | -
glucuronate transport in via proton symport, periplasmatic | D-glucuronate [periplasm] + H+ [periplasm] ⇌ D-glucuronate [cytosol] + H+ [cytosol] | several | - | - | -
D-glucose diffusion extracellular to periplasm | D-glucose [extracellular space] ⇌ D-glucose [periplasm] | several | - | - | -
D-glucose transport via ABC system, periplasmatic | ATP [cytosol] + D-glucose [periplasm] + H2O [cytosol] → ADP [cytosol] + D-glucose [cytosol] + H+ [cytosol] + phosphate [cytosol] | several | 3.6.3.17 | - | -
D-glucose transport via PEP:Pyr PTS, periplasmatic | D-glucose [periplasm] + Phosphoenolpyruvate [cytosol] → D-Glucose 6-phosphate [cytosol] + Pyruvate [cytosol] | several | - | - | -
L-glutamine diffusion extracellular to periplasm | L-glutamine [extracellular space] ⇌ L-glutamine [periplasm] | several | - | - | -
L-glutamine transport via ABC system, periplasmatic | ATP [cytosol] + L-glutamine [periplasm] + H2O [cytosol] → ADP [cytosol] + L-glutamine [cytosol] + H+ [cytosol] + phosphate [cytosol] | several | 3.6.3.21 | - | -
Galantamine Glucuronide diffusion extracellular to periplasm | Galantamine Glucuronide [extracellular space] ⇌ Galantamine Glucuronide [periplasm] | several | - | - | -
Glucuronate transport in via proton symport Galantamine Glucuronide, periplasmatic | Galantamine Glucuronide [periplasm] + H+ [periplasm] → Galantamine Glucuronide [cytosol] + H+ [cytosol] | several | - | - | -
beta-glucuronidase reaction product export Galantamine, periplasmatic | Galantamine [cytosol] → Galantamine [periplasm] | several | - | - | -
Galantamine diffusion extracellular to periplasm | Galantamine [extracellular space] ⇌ Galantamine [periplasm] | several | - | - | -
L-glutamate diffusion extracellular to periplasm | L-glutamate [extracellular space] ⇌ L-glutamate [periplasm] | several | - | - | -
L-glutamate transport via ABC system, periplasmatic | ATP [cytosol] + L-glutamate [periplasm] + H2O [cytosol] → ADP [cytosol] + L-glutamate [cytosol] + H+ [cytosol] + phosphate [cytosol] | several | 3.6.3.21 | - | -
L-glutamate transport in via proton symport, periplasmatic | L-glutamate [periplasm] + H+ [periplasm] → L-glutamate [cytosol] + H+ [cytosol] | several | - | - | -
Major Facilitator (Mfs) Tcdb:2.A.18.6.3, periplasmatic | L-glutamate [periplasm] + Sodium [periplasm] → L-glutamate [cytosol] + Sodium [cytosol] | several | - | - | -
Glycyl-L-asparagine diffusion extracellular to periplasm | Glycyl-L-asparagine [extracellular space] ⇌ Glycyl-L-asparagine [periplasm] | several | - | - | -
Glycyl-L-asparagine transport via ABC system, periplasmatic | ATP [cytosol] + Glycyl-L-asparagine [periplasm] + H2O [cytosol] → ADP [cytosol] + Glycyl-L-asparagine [cytosol] + H+ [cytosol] + phosphate [cytosol] | several | - | - | -
Glycyl-L-aspartate diffusion extracellular to periplasm | Glycyl-L-aspartate [extracellular space] ⇌ Glycyl-L-aspartate [periplasm] | several | - | - | -
Glycyl-L-aspartate transport via ABC system, periplasmatic | ATP [cytosol] + Glycyl-L-aspartate [periplasm] + H2O [cytosol] → ADP [cytosol] + Glycyl-L-aspartate [cytosol] + H+ [cytosol] + phosphate [cytosol] | several | - | - | -

Subsystem: Transport, periplasmatic